ArabidopsisCoreModel (emilpaulitz/PCM): Glycolysis / Gluconeogenesis
Organism: Arabidopsis thaliana
27 reactions and 47 genes.
The model file names no subsystems; reactions are grouped by the subsystem or pathway that their identifiers have in BiGG, VMH, KEGG or MetaCyc, so a group may be only a fragment of its pathway.

- D-Glyceraldehyde 3-phosphate <-> Dihydroxyacetone phosphate in the cytosol. TP isomerase (EC 5.3.1.1), encoded by TPI [AT3G55440] or TIM [AT2G21170]. KEGG R01015.
- D-Fructose 6-phosphate <-> D-Glucose 6-phosphate in the cytosol. G6P isomerase (EC 5.3.1.9), encoded by PGI1 [AT4G24620] or AT5G42740. KEGG R00771.
- D-Glucose 6-phosphate <-> D-Glucose 1-phosphate in the cytosol. Phosphoglucomutase (EC 5.4.2.2), encoded by PGM3 [AT1G23190] or PGM2 [AT1G70730] or PGM [AT5G51820]. KEGG R08639.
- H2O + Phosphoenolpyruvate <-> 2-Phosphoglycerate in the cytosol. Enolase (EC 4.2.1.11), encoded by ENOC [AT2G29560] or LOS2 [AT2G36530]. KEGG R00658.
- 2-Phosphoglycerate <-> (R)-3-phosphoglycerate in the cytosol. PGA mutase (EC 5.4.2.12), encoded by AT3G50520 or iPGAM1 [AT1G09780] or iPGAM2 [AT3G08590]. KEGG R01518.
- Adenosine triphosphate + (R)-3-phosphoglycerate <-> Adenosine diphosphate + 3-Phospho-D-glyceroyl phosphate in the cytosol. PGA kinase (EC 2.7.2.3), encoded by PGK1 [AT3G12780] or PGK [AT1G79550]. KEGG R01512.
- Orthophosphate + D-Glyceraldehyde 3-phosphate + NAD+ <-> NADH + 3-Phospho-D-glyceroyl phosphate in the cytosol. GAP dehydrogenase (EC 1.2.1.12), encoded by GAPC1 [AT3G04120] or GAPC2 [AT1G13440]. KEGG R01061.
- Dihydrolipoamide + NAD+ -> H+ + Lipoamide + NADH in the mitochondrion. DHL dehydrogenase (EC 1.8.1.4), encoded by mtLPD1 [AT1G48030] or mtLPD2 [AT3G17240]. KEGG R07618.
- 2-Phospho-D-glycerate <-> H2O + Phosphoenolpyruvate in the chloroplast. enolase (EC 4.2.1.11), encoded by slr0752.
- H+ + Adenosine diphosphate + Phosphoenolpyruvate -> Adenosine triphosphate + Pyruvate in the chloroplast. pyruvate kinase (EC 2.7.1.40), encoded by sll0587 or sll1275.
- NAD+ + Pyruvate + CoA -> CO2 + NADH + Acetyl-CoA in the chloroplast. pyruvate dehydrogenase (EC 1.2.4.1, 1.8.1.4, 2.3.1.12), encoded by slr1096 or (sll1721 and slr1934) or sll1841.
- H2O + Adenosine triphosphate + Pyruvate -> 2 H+ + Orthophosphate + Phosphoenolpyruvate + Adenosine 5-phosphate in the chloroplast. phosphoenolpyruvate synthase (EC 2.7.9.2), encoded by slr0301.
- Adenosine triphosphate + beta-D-Glucose -> H+ + Adenosine diphosphate + beta-D-Glucose 6-phosphate in the chloroplast. Glucokinase (EC 2.7.1.1), encoded by sll0593.
- Adenosine triphosphate + D-Glucose -> H+ + Adenosine diphosphate + D-Glucose 6-phosphate in the chloroplast. hexokinase (D-glucose ATP) (EC 2.7.1.1), encoded by sll0593 or slr0329.
- D-Glucose 6-phosphate <-> D-Fructose 6-phosphate in the chloroplast. Glucose-6-phosphate isomerase (EC 5.3.1.9), encoded by slr1349.
- Adenosine triphosphate + D-Fructose 6-phosphate -> H+ + Adenosine diphosphate + D-Fructose 1,6-bisphosphate in the chloroplast. Phosphofructokinase (EC 2.7.1.11), encoded by sll0745 or sll1196.
- D-Fructose 1,6-bisphosphate <-> D-Glyceraldehyde 3-phosphate + Dihydroxyacetone phosphate in the chloroplast. fructose-bisphosphate aldolase (EC 4.1.2.13), encoded by sll0018 or slr0943.
- Dihydroxyacetone phosphate <-> D-Glyceraldehyde 3-phosphate in the chloroplast. triose-phosphate isomerase (EC 5.3.1.1), encoded by slr0783.
- H2O + D-Fructose 1,6-bisphosphate -> Orthophosphate + D-Fructose 6-phosphate in the chloroplast. fructose-bisphosphatase (EC 3.1.3.11), encoded by slr0952 or slr2094.
- 2-Phospho-D-glycerate <-> (R)-3-phosphoglycerate in the chloroplast. phosphoglycerate mutase (EC 5.4.2.1), encoded by slr1748 or slr1124 or slr1945 or sll0395.
- Adenosine triphosphate + (R)-3-phosphoglycerate <-> Adenosine diphosphate + 3-Phospho-D-glyceroyl phosphate in the chloroplast. phosphoglycerate kinase (EC 2.7.2.3), encoded by slr0394.
- 3-Phospho-D-glyceroyl phosphate <-> H+ + 2,3-Disphospho-D-glycerate in the chloroplast. Diphosphoglyceromutase (EC 5.4.2.4), encoded by slr1945.
- Glycogen -> Glycogen molecules in the chloroplast. 1,4-alpha-glucan branching enzyme (glycogen -> bglycogen) (EC 2.4.1.18), encoded by sll0158.
- Orthophosphate + Glycogen molecules -> D-Glucose 1-phosphate in the chloroplast. glycogen phosphorylase (EC 2.4.1.1), encoded by sll1356 or slr1367.
- H+ + Adenosine triphosphate + D-Glucose 1-phosphate -> Diphosphate + ADP-glucose in the chloroplast. glucose-1-phosphate adenylyltransferase (EC 2.7.7.27), encoded by slr1176.
- ADP-glucose -> H+ + Adenosine diphosphate + Glycogen in the chloroplast. glycogen synthase (ADPGlc) (EC 2.4.1.21), encoded by sll0945 or sll1393.
- Orthophosphate + Glycogen -> D-Glucose 1-phosphate in the chloroplast. glycogen phosphorylase (EC 2.4.1.1), encoded by sll1356 or slr1367.